Pathway: Metabolic pathways - Limosilactobacillus reuteri SD2112 (part 3 of 4)
KEGG pathway lru01100
Organism: Limosilactobacillus reuteri SD2112 (Prokaryotes > Bacteria > Bacilli > Limosilactobacillus)
The steps and any description are KEGG's general ones. This genome's genes are matched to them by orthology.

Further reactions:
- Glyoxylate <=> Glycine. L-Alanine + Glyoxylate <=> Pyruvate + Glycine (R00369, EC 2.6.1.-). Catalysed by 2-aminoadipate transaminase: HMPREF0538_21515.
- Glycine <=> Ammonia. Glycine + Tetrahydrofolate + NAD+ <=> 5,10-Methylenetetrahydrofolate + Ammonia + CO2 + NADH + H+ (R01221, EC 1.4.1.27). Catalysed by dihydrolipoyl dehydrogenase: lpdA (HMPREF0538_21877).
- Uridine <=> alpha-D-Ribose 1-phosphate. Uridine + Orthophosphate <=> Uracil + alpha-D-Ribose 1-phosphate (R01876, EC 2.4.2.2). Catalysed by pyrimidine-nucleoside phosphorylase: pyn (HMPREF0538_21256).
- Guanosine <=> alpha-D-Ribose 1-phosphate. Guanosine + Orthophosphate <=> Guanine + alpha-D-Ribose 1-phosphate (R02147, EC 2.4.2.1). Catalysed by purine-nucleoside phosphorylase: deoD (HMPREF0538_21257).
- 5-Amino-6-(5'-phospho-D-ribitylamino)uracil <=> 5-Amino-6-(1-D-ribitylamino)uracil. 5-Amino-6-(5'-phospho-D-ribitylamino)uracil + H2O <=> 5-Amino-6-(1-D-ribitylamino)uracil + Orthophosphate (R07280, EC 3.1.3.104). Catalysed by 5-amino-6-(5-phospho-D-ribitylamino)uracil phosphatase: HMPREF0538_22167.
- D-Ribulose 5-phosphate <=> L-3,4-Dihydroxybutan-2-one 4-phosphate. D-Ribulose 5-phosphate <=> L-3,4-Dihydroxybutan-2-one 4-phosphate + Formate (R07281, EC 4.1.99.12). Catalysed by 3,4-dihydroxy 2-butanone 4-phosphate synthase: ribB (HMPREF0538_21272).
- Riboflavin <=> FMN. ATP + Riboflavin <=> ADP + FMN (R00549, EC 2.7.1.26). Catalysed by riboflavin kinase / FMN adenylyltransferase: ribF (HMPREF0538_21955).
- FMN <=> FAD. ATP + FMN <=> Diphosphate + FAD (R00161, EC 2.7.7.2). Catalysed by riboflavin kinase / FMN adenylyltransferase: ribF.
- Adenylyl-[sulfur-carrier protein] <=> Thiocarboxy-[sulfur-carrier protein]. [Enzyme]-S-sulfanylcysteine + Adenylyl-[sulfur-carrier protein] + Reduced acceptor <=> AMP + Thiocarboxy-[sulfur-carrier protein] + [Enzyme]-cysteine + Acceptor (R07461, EC 2.8.1.4). Catalysed by tRNA uracil 4-sulfurtransferase: thiI (HMPREF0538_21730).
- 4-Amino-2-methyl-5-(phosphooxymethyl)pyrimidine <=> 4-Amino-5-hydroxymethyl-2-methylpyrimidine diphosphate. ATP + 4-Amino-2-methyl-5-(phosphooxymethyl)pyrimidine <=> ADP + 4-Amino-5-hydroxymethyl-2-methylpyrimidine diphosphate (R04509, EC 2.7.4.7). Catalysed by hydroxymethylpyrimidine/phosphomethylpyrimidine kinase: thiD (HMPREF0538_20285).
- 2-Methoxy-6-all-trans-polyprenyl-1,4-benzoquinol <=> 5-Methoxy-2-methyl-3-(all-trans-polyprenyl)benzene-1,4-diol. S-Adenosyl-L-methionine + 2-Methoxy-6-all-trans-polyprenyl-1,4-benzoquinol <=> S-Adenosyl-L-homocysteine + 5-Methoxy-2-methyl-3-(all-trans-polyprenyl)benzene-1,4-diol (R09737, EC 2.1.1.201). Catalysed by demethylmenaquinone methyltransferase / 2-methoxy-6-polyprenyl-1,4-benzoquinol methylase: ubiE, HMPREF0538_20691.
- N-Succinyl-LL-2,6-diaminoheptanedioate <=> LL-2,6-Diaminoheptanedioate. N-Succinyl-LL-2,6-diaminoheptanedioate + H2O <=> Succinate + LL-2,6-Diaminoheptanedioate (R02734, EC 3.5.1.18). Catalysed by succinyl-diaminopimelate desuccinylase: HMPREF0538_20676, HMPREF0538_21365, HMPREF0538_21588.
- L-Cystathionine <=> L-Homocysteine. L-Cystathionine + H2O <=> L-Homocysteine + Ammonia + Pyruvate (R01286, EC 4.4.1.13). Catalysed by cysteine-S-conjugate beta-lyase: metC (HMPREF0538_21498).
- (3S)-3-Hydroxyadipyl-CoA <=> 3-Oxoadipyl-CoA. (3S)-3-Hydroxyadipyl-CoA + NAD+ <=> 3-Oxoadipyl-CoA + NADH + H+ (R06941, EC 1.1.1.157). Catalysed by 3-hydroxybutyryl-CoA dehydrogenase: HMPREF0538_21246.
- Coproporphyrin III <=> Fe-coproporphyrin III. Fe-coproporphyrin III + 2 H+ <=> Coproporphyrin III + Fe2+ (R11329, EC 4.99.1.9). Catalysed by protoporphyrin/coproporphyrin ferrochelatase: hemH.
- Nicotinate D-ribonucleotide <=> Deamino-NAD+. ATP + Nicotinate D-ribonucleotide <=> Diphosphate + Deamino-NAD+ (R03005, EC 2.7.7.18). Catalysed by nicotinate-nucleotide adenylyltransferase: nadD (HMPREF0538_20249).
- Deamino-NAD+ <=> NAD+. ATP + Deamino-NAD+ + Ammonia <=> AMP + Diphosphate + NAD+ (R00189, EC 6.3.1.5). Catalysed by NAD+ synthase: nadE (HMPREF0538_21489).
- Enzyme N6-(dihydrolipoyl)lysine <=> Enzyme N6-(lipoyl)lysine. Enzyme N6-(dihydrolipoyl)lysine + NAD+ <=> Enzyme N6-(lipoyl)lysine + NADH + H+ (R07618, EC 1.8.1.4). Catalysed by dihydrolipoyl dehydrogenase: lpdA.
- D-Fructose 6-phosphate <=> D-Mannose 6-phosphate. D-Mannose 6-phosphate <=> D-Fructose 6-phosphate (R00772, EC 5.3.1.8). Catalysed by mannose-6-phosphate isomerase: HMPREF0538_20721.
- D-Glyceraldehyde 3-phosphate + Pyruvate <=> 1-Deoxy-D-xylulose 5-phosphate. Pyruvate + D-Glyceraldehyde 3-phosphate <=> 1-Deoxy-D-xylulose 5-phosphate + CO2 (R05636, EC 2.2.1.7). Catalysed by 1-deoxy-D-xylulose-5-phosphate synthase: HMPREF0538_22230.
- 4-(Cytidine 5'-diphospho)-2-C-methyl-D-erythritol <=> 2-Phospho-4-(cytidine 5'-diphospho)-2-C-methyl-D-erythritol. 4-(Cytidine 5'-diphospho)-2-C-methyl-D-erythritol + ATP <=> 2-Phospho-4-(cytidine 5'-diphospho)-2-C-methyl-D-erythritol + ADP (R05634, EC 2.7.1.148). Catalysed by 4-diphosphocytidyl-2-C-methyl-D-erythritol kinase: ispE (HMPREF0538_21392).
- Anthraniloyl-CoA <=> 2-Methylquinolin-4-ol. Anthraniloyl-CoA + 2 Malonyl-CoA <=> 2-Methylquinolin-4-ol + 3 CO2 + 3 CoA (R12049, EC 2.3.1.-). Catalysed by acyl carrier protein: HMPREF0538_20011, acpP (HMPREF0538_20165).
- 2-Dehydropantoate <=> (R)-Pantoate. (R)-Pantoate + NADP+ <=> 2-Dehydropantoate + NADPH + H+ (R02472, EC 1.1.1.169). Catalysed by 2-dehydropantoate 2-reductase: HMPREF0538_21082, HMPREF0538_21452, HMPREF0538_21556.
- Inosine <=> Hypoxanthine. Inosine + Orthophosphate <=> Hypoxanthine + alpha-D-Ribose 1-phosphate (R01863, EC 2.4.2.1). Catalysed by purine-nucleoside phosphorylase: deoD.
- Thiamin monophosphate <=> Thiamine. Thiamin monophosphate + H2O <=> Thiamine + Orthophosphate (R02135, EC 3.1.3.100). Catalysed by ribosome biogenesis GTPase / thiamine phosphate phosphatase: rsgA (HMPREF0538_20173).
- Thiamine <=> Thiamin diphosphate. ATP + Thiamine <=> AMP + Thiamin diphosphate (R00619, EC 2.7.6.2). Catalysed by thiamine pyrophosphokinase: HMPREF0538_20171.
- Uracil <=> 5,6-Dihydrouracil. 5,6-Dihydrouracil + NAD+ <=> Uracil + NADH + H+ (R00977, EC 1.3.1.1). Catalysed by dihydropyrimidine dehydrogenase (NAD+) subunit PreT: HMPREF0538_20323; dihydropyrimidine dehydrogenase (NAD+) subunit PreA: HMPREF0538_20322.
- Thymine <=> (R)-5,6-Dihydrothymine. (R)-5,6-Dihydrothymine + NAD+ <=> Thymine + NADH + H+ (R11026, EC 1.3.1.1). Catalysed by dihydropyrimidine dehydrogenase (NAD+) subunit PreT: HMPREF0538_20323; dihydropyrimidine dehydrogenase (NAD+) subunit PreA: HMPREF0538_20322.
- Ammonia <=> L-Glutamine. ATP + L-Glutamate + Ammonia <=> ADP + Orthophosphate + L-Glutamine (R00253, EC 6.3.1.2). Catalysed by glutamine synthetase: glnA (HMPREF0538_20212).
- (2R)-3-Sulfolactate <=> 3-Sulfopyruvate. (2R)-3-Sulfolactate + NAD+ <=> 3-Sulfopyruvate + NADH + H+ (R07136, EC 1.1.1.337). Catalysed by L-2-hydroxycarboxylate dehydrogenase (NAD+): HMPREF0538_21967.
- L-Ribulose 5-phosphate <=> D-Xylulose 5-phosphate (R05850, EC 5.1.3.4). Catalysed by L-ribulose-5-phosphate 4-epimerase: araD (HMPREF0538_21704).
- Molybdopterin <=> Adenylated molybdopterin. ATP + Molybdopterin <=> Diphosphate + Adenylated molybdopterin (R09726, EC 2.7.7.75). Catalysed by molybdopterin adenylyltransferase: HMPREF0538_20030.
- Adenylated molybdopterin <=> Molybdoenzyme molybdenum cofactor. Adenylated molybdopterin + Molybdate <=> Molybdoenzyme molybdenum cofactor + AMP + H2O (R09735, EC 2.10.1.1). Catalysed by molybdopterin molybdotransferase: HMPREF0538_20031.
- L-Serine <=> Pyruvate. L-Serine <=> Pyruvate + Ammonia (R00220, EC 4.3.1.17). Catalysed by L-serine dehydratase: sdaAA (HMPREF0538_20126), HMPREF0538_20127.
- L-Glutamate + L-Cysteine <=> gamma-L-Glutamyl-L-cysteine. ATP + L-Glutamate + L-Cysteine <=> ADP + Orthophosphate + gamma-L-Glutamyl-L-cysteine (R00894, EC 6.3.2.2). Catalysed by glutamate---cysteine ligase: HMPREF0538_20406, HMPREF0538_21206.
- 1D-myo-Inositol 3-phosphate <=> myo-Inositol. 1D-myo-Inositol 3-phosphate + H2O <=> myo-Inositol + Orthophosphate (R01187, EC 3.1.3.25). Catalysed by myo-inositol-1(or 4)-monophosphatase: HMPREF0538_21882.
- Dihydrolipoylprotein <=> Lipoylprotein. Dihydrolipoylprotein + NAD+ <=> Lipoylprotein + NADH + H+ (R03815, EC 1.8.1.4). Catalysed by dihydrolipoyl dehydrogenase: lpdA.
- 1-Acyl-sn-glycerol 3-phosphate <=> Phosphatidate. Phosphatidate + CoA <=> 1-Acyl-sn-glycerol 3-phosphate + Acyl-CoA (R02241, EC 2.3.1.51). Catalysed by 1-acyl-sn-glycerol-3-phosphate acyltransferase: HMPREF0538_21935.
- (S)-1-Pyrroline-5-carboxylate <=> L-Proline. L-Proline + NAD+ <=> (S)-1-Pyrroline-5-carboxylate + NADH + H+ (R01248, EC 1.5.1.2). Catalysed by pyrroline-5-carboxylate reductase: proC.
- 4-Amino-5-hydroxymethyl-2-methylpyrimidine <=> 4-Amino-2-methyl-5-(phosphooxymethyl)pyrimidine. ATP + 4-Amino-5-hydroxymethyl-2-methylpyrimidine <=> ADP + 4-Amino-2-methyl-5-(phosphooxymethyl)pyrimidine (R03471, EC 2.7.1.49). Catalysed by hydroxymethylpyrimidine/phosphomethylpyrimidine kinase: thiD.
- Phosphatidate <=> CDP-diacylglycerol. CTP + Phosphatidate <=> Diphosphate + CDP-diacylglycerol (R01799, EC 2.7.7.41). Catalysed by phosphatidate cytidylyltransferase: cdsA (HMPREF0538_21944).
- Dihydrolipoylprotein <=> Enzyme N6-(dihydrolipoyl)lysine. Dihydrolipoylprotein + Lipoyl-carrier protein E2 <=> Glycine cleavage system H + Enzyme N6-(dihydrolipoyl)lysine (R12432, EC 2.3.1.204). Catalysed by lipoyl-[GcvH]:protein N-lipoyltransferase: HMPREF0538_21404.
- D-Glucose 1-phosphate <=> D-Glucose 6-phosphate (R08639, EC 5.4.2.2). Catalysed by phosphoglucomutase: pgcA.
- UDP-N-acetyl-alpha-D-glucosamine <=> UDP-N-acetyl-D-mannosamine (R00420, EC 5.1.3.14). Catalysed by UDP-N-acetylglucosamine 2-epimerase (non-hydrolysing): HMPREF0538_20400, HMPREF0538_21518.
- UDP-alpha-D-galactose <=> UDP-alpha-D-galactofuranose (R00505, EC 5.4.99.9). Catalysed by UDP-galactopyranose mutase: glf (HMPREF0538_20380).
- D-Ribose 5-phosphate <=> 5-Phospho-alpha-D-ribose 1-diphosphate. ATP + D-Ribose 5-phosphate <=> AMP + 5-Phospho-alpha-D-ribose 1-diphosphate (R01049, EC 2.7.6.1). Catalysed by ribose-phosphate pyrophosphokinase: prs (HMPREF0538_21400), prs (HMPREF0538_21852).
- 2-Oxoadipate <=> Glutaryl-CoA. 2-Oxoadipate + CoA + NAD+ <=> Glutaryl-CoA + CO2 + NADH + H+ (R01933, EC 1.2.1.-). Catalysed by dihydrolipoyl dehydrogenase: lpdA.
- Malonyl-[acyl-carrier protein] + Hexadecanoyl-[acp] <=> 3-Oxostearoyl-[acp]. Hexadecanoyl-[acp] + Malonyl-[acyl-carrier protein] <=> 3-Oxostearoyl-[acp] + Acyl-carrier protein + CO2 (R07762, EC 2.3.1.179). Catalysed by 3-oxoacyl-[acyl-carrier-protein] synthase II: fabF.
- 3-Oxostearoyl-[acp] <=> (3R)-3-Hydroxyoctadecanoyl-[acyl-carrier protein]. 3-Oxostearoyl-[acp] + NADPH + H+ <=> (3R)-3-Hydroxyoctadecanoyl-[acyl-carrier protein] + NADP+ (R07763, EC 1.1.1.100). Catalysed by 3-oxoacyl-[acyl-carrier protein] reductase: HMPREF0538_20009.
- (3R)-3-Hydroxyoctadecanoyl-[acyl-carrier protein] <=> (2E)-Octadecenoyl-[acp]. (3R)-3-Hydroxyoctadecanoyl-[acyl-carrier protein] <=> (2E)-Octadecenoyl-[acp] + H2O (R07764, EC 2.3.1.-, 4.2.1.-). Catalysed by 3-hydroxyacyl-[acyl-carrier-protein] dehydratase: fabZ.
- (2E)-Octadecenoyl-[acp] <=> Octadecanoyl-[acyl-carrier protein]. (2E)-Octadecenoyl-[acp] + NADH + H+ <=> Octadecanoyl-[acyl-carrier protein] + NAD+ (R07765, EC 1.3.1.9). Catalysed by enoyl-[acyl-carrier protein] reductase I: fabI.
- Octanoic acid <=> [Lipoyl-carrier protein E2]-N6-octanoyl-L-lysine. ATP + Octanoic acid + Lipoyl-carrier protein E2 <=> [Lipoyl-carrier protein E2]-N6-octanoyl-L-lysine + AMP + Diphosphate (R12429, EC 6.3.1.20). Catalysed by lipoate---protein ligase: HMPREF0538_20853.
- Retinol <=> Retinal. Retinol + NAD+ <=> Retinal + NADH + H+ (R02124, EC 1.1.1.1). Catalysed by alcohol dehydrogenase, propanol-preferring: adhP (HMPREF0538_20607), HMPREF0538_20661.
- CoA <=> Acyl-carrier protein. CoA + Apo-[acyl-carrier protein] <=> Adenosine 3',5'-bisphosphate + Acyl-carrier protein (R01625, EC 2.7.8.7). Catalysed by holo-[acyl-carrier protein] synthase: acpS (HMPREF0538_21433).
- Acetoacetyl-CoA <=> (S)-3-Hydroxybutanoyl-CoA. (S)-3-Hydroxybutanoyl-CoA + NADP+ <=> Acetoacetyl-CoA + NADPH + H+ (R01976, EC 1.1.1.157). Catalysed by 3-hydroxybutyryl-CoA dehydrogenase: HMPREF0538_21246.
- Propanoyl-CoA <=> Propanoyl phosphate. Propanoyl-CoA + Orthophosphate <=> Propanoyl phosphate + CoA (R00921, EC 2.3.1.222, 2.3.1.8). Catalysed by phosphate acetyltransferase: pta; phosphate propanoyltransferase: HMPREF0538_20926.
- L-Glutamate <=> L-Glutamine. L-Glutamine + H2O <=> L-Glutamate + Ammonia (R00256, EC 3.5.1.2, 6.3.5.5). Catalysed by glutaminase: HMPREF0538_21427; carbamoyl-phosphate synthase large subunit: carB; carbamoyl-phosphate synthase small subunit: carA; phosphoribosylformylglycinamidine synthase subunit PurQ / glutaminase: purQ.
- 2-Oxoglutaramate <=> 2-Oxoglutarate. 2-Oxoglutaramate + H2O <=> 2-Oxoglutarate + Ammonia (R00269, EC 3.5.1.3). Catalysed by omega-amidase: HMPREF0538_21554.
- L-Glutamate <=> D-Glutamate (R00260, EC 5.1.1.3). Catalysed by glutamate racemase: murI (HMPREF0538_21770).
- Ammonia <=> Carbamoyl phosphate. ATP + Ammonia + HCO3- <=> ADP + Carbamoyl phosphate + H2O (R00150, EC 2.7.2.2). Catalysed by carbamate kinase: arcC (HMPREF0538_21648).
- L-Aspartate <=> D-Aspartate (R00491, EC 5.1.1.13). Catalysed by aspartate racemase: HMPREF0538_20438, HMPREF0538_21486.
- Acetyl phosphate <=> Acetate. Acetyl phosphate + H2O <=> Acetate + Orthophosphate (R00317, EC 3.6.1.7). Catalysed by acylphosphatase: HMPREF0538_20235.
- Pyruvate <=> Acetyl-CoA. Pyruvate + CoA + NAD+ <=> Acetyl-CoA + CO2 + NADH + H+ (R00209, EC 1.2.1.104). Catalysed by pyruvate dehydrogenase E1 component subunit alpha: pdhA (HMPREF0538_21874); pyruvate dehydrogenase E1 component subunit beta: bkdA (HMPREF0538_21875); dihydrolipoyl dehydrogenase: lpdA; pyruvate dehydrogenase E2 component (dihydrolipoyllysine-residue acetyltransferase): pdhC (HMPREF0538_21876).
- Pyruvate <=> (S)-Lactate. (S)-Lactate + NAD+ <=> Pyruvate + NADH + H+ (R00703, EC 1.1.1.27). Catalysed by L-lactate dehydrogenase: HMPREF0538_20286, HMPREF0538_20405, HMPREF0538_20655, HMPREF0538_21114, HMPREF0538_21370, HMPREF0538_21969, HMPREF0538_22172.
- Pyruvate <=> (R)-Lactate. (R)-Lactate + NAD+ <=> Pyruvate + NADH + H+ (R00704, EC 1.1.1.28). Catalysed by D-lactate dehydrogenase: HMPREF0538_20795, HMPREF0538_20872, HMPREF0538_21187, ldhA (HMPREF0538_21938).
- Pyruvate <=> L-Cysteine. L-Cysteine + H2O <=> Hydrogen sulfide + Pyruvate + Ammonia (R00782, EC 4.4.1.13). Catalysed by cysteine-S-conjugate beta-lyase: metC.
- L-Cystine <=> Thiocysteine. L-Cystine + H2O <=> Pyruvate + Ammonia + Thiocysteine (R02408, EC 4.4.1.13). Catalysed by cysteine-S-conjugate beta-lyase: metC.
- D-Alanine <=> D-Alanyl-D-alanine. ATP + 2 D-Alanine <=> ADP + Orthophosphate + D-Alanyl-D-alanine (R01150, EC 6.3.2.4). Catalysed by D-alanine-D-alanine ligase: HMPREF0538_21700.
- D-Alanine <=> O-D-Alanyl-poly(ribitol phosphate). ATP + D-Alanine + Poly(ribitol phosphate) <=> AMP + Diphosphate + O-D-Alanyl-poly(ribitol phosphate) (R02718, EC 6.1.1.13). Catalysed by D-alanine--poly(phosphoribitol) ligase subunit 1: dltA (HMPREF0538_21431); D-alanine--poly(phosphoribitol) ligase subunit 2: dltC (HMPREF0538_21429).
- L-Cysteine + [Enzyme]-cysteine <=> [Enzyme]-S-sulfanylcysteine. [Enzyme]-cysteine + L-Cysteine <=> [Enzyme]-S-sulfanylcysteine + L-Alanine (R07460, EC 2.8.1.7). Catalysed by cysteine desulfurase: HMPREF0538_21729, HMPREF0538_21846.
- Phosphoenolpyruvate <=> Pyruvate. Nucleoside triphosphate + Pyruvate <=> NDP + Phosphoenolpyruvate (R02320, EC 2.7.1.40). Catalysed by pyruvate kinase: pyk.
- L-Threonine O-3-phosphate <=> D-1-Aminopropan-2-ol O-phosphate. L-Threonine O-3-phosphate <=> D-1-Aminopropan-2-ol O-phosphate + CO2 (R06530, EC 4.1.1.81). Catalysed by threonine-phosphate decarboxylase: HMPREF0538_20910.
- 2-Oxoglutarate <=> Succinyl-CoA. 2-Oxoglutarate + CoA + NAD+ <=> Succinyl-CoA + CO2 + NADH + H+ (R08549, EC 1.2.1.105). Catalysed by dihydrolipoyl dehydrogenase: lpdA.
- D-Glutamate <=> D-Glutamine. D-Glutamine + H2O <=> D-Glutamate + Ammonia (R01579, EC 3.5.1.2). Catalysed by glutaminase: HMPREF0538_21427; phosphoribosylformylglycinamidine synthase subunit PurQ / glutaminase: purQ.
- (S)-Malate <=> (S)-Lactate. (S)-Malate <=> (S)-Lactate + CO2 (R11074, EC 4.1.1.101). Catalysed by malolactic enzyme: HMPREF0538_20658.
- GTP <=> Guanosine 3'-diphosphate 5'-triphosphate. ATP + GTP <=> AMP + Guanosine 3'-diphosphate 5'-triphosphate (R00429, EC 2.7.6.5). Catalysed by GTP diphosphokinase / guanosine-3',5'-bis(diphosphate) 3'-diphosphatase: relA (HMPREF0538_21975); GTP pyrophosphokinase: HMPREF0538_21202, HMPREF0538_21808.
- Guanosine 3'-diphosphate 5'-triphosphate <=> Guanosine 3',5'-bis(diphosphate). Guanosine 3'-diphosphate 5'-triphosphate + H2O <=> Guanosine 3',5'-bis(diphosphate) + Orthophosphate (R03409, EC 3.6.1.11, 3.6.1.40). Catalysed by exopolyphosphatase / guanosine-5'-triphosphate,3'-diphosphate pyrophosphatase: HMPREF0538_21381, HMPREF0538_21544, HMPREF0538_21546.
- Guanosine 3',5'-bis(diphosphate) <=> GDP. Guanosine 3',5'-bis(diphosphate) + H2O <=> GDP + Diphosphate (R00336, EC 3.1.7.2). Catalysed by GTP diphosphokinase / guanosine-3',5'-bis(diphosphate) 3'-diphosphatase: relA.
- GDP <=> GTP. GTP + Pyruvate <=> GDP + Phosphoenolpyruvate (R00430, EC 2.7.1.40). Catalysed by pyruvate kinase: pyk.
- 3',5'-Cyclic GMP <=> GMP. 3',5'-Cyclic GMP + H2O <=> GMP (R01234, EC 3.1.4.17). Catalysed by 3',5'-cyclic-nucleotide phosphodiesterase: HMPREF0538_21001.
- Guanine <=> GMP. GMP + Diphosphate <=> Guanine + 5-Phospho-alpha-D-ribose 1-diphosphate (R01229, EC 2.4.2.22, 2.4.2.8). Catalysed by hypoxanthine phosphoribosyltransferase: hpt (HMPREF0538_21126), hpt (HMPREF0538_21446); xanthine phosphoribosyltransferase: xpt (HMPREF0538_20554).
- Xanthine <=> Xanthosine 5'-phosphate. Xanthosine 5'-phosphate + Diphosphate <=> Xanthine + 5-Phospho-alpha-D-ribose 1-diphosphate (R02142, EC 2.4.2.22, 2.4.2.8). Catalysed by hypoxanthine phosphoribosyltransferase: hpt; xanthine phosphoribosyltransferase: xpt.
- Xanthosine <=> Xanthine. Xanthosine + Orthophosphate <=> Xanthine + alpha-D-Ribose 1-phosphate (R02297, EC 2.4.2.1). Catalysed by purine-nucleoside phosphorylase: deoD.
- GTP <=> dGTP. dGTP + Thioredoxin disulfide + H2O <=> GTP + Thioredoxin (R02020, EC 1.17.4.2). Catalysed by ribonucleoside-triphosphate reductase (thioredoxin): nrdJ (HMPREF0538_20868).
- dGTP <=> dGMP. dGTP + H2O <=> dGMP + Diphosphate (R01855, EC 3.6.1.-). Catalysed by XTP/dITP diphosphohydrolase: HMPREF0538_20289, rdgB (HMPREF0538_21771).
- Deoxyguanosine <=> Guanine. Deoxyguanosine + Orthophosphate <=> Guanine + 2-Deoxy-D-ribose 1-phosphate (R01969, EC 2.4.2.1). Catalysed by purine-nucleoside phosphorylase: deoD.
- GTP <=> dGTP. GTP + Formate <=> dGTP + CO2 + H2O (R11633, EC 1.1.98.6). Catalysed by ribonucleoside-triphosphate reductase (formate): nrdD (HMPREF0538_20334).
- Dihydrofolate <=> Folate. Dihydrofolate + NAD+ <=> Folate + NADH + H+ (R02235, EC 1.5.1.3). Catalysed by dihydrofolate reductase: folA.
- Folate <=> Tetrahydrofolate. Tetrahydrofolate + 2 NAD+ <=> Folate + 2 NADH + 2 H+ (R00937, EC 1.5.1.3). Catalysed by dihydrofolate reductase: folA.
- Folinic acid <=> 5,10-Methenyltetrahydrofolate. ATP + Folinic acid + H+ <=> ADP + Orthophosphate + 5,10-Methenyltetrahydrofolate (R02301, EC 6.3.3.2). Catalysed by 5-formyltetrahydrofolate cyclo-ligase: HMPREF0538_20219.
- Tetrahydrofolate <=> 10-Formyltetrahydrofolate. L-Methionyl-tRNA + 10-Formyltetrahydrofolate <=> Tetrahydrofolate + N-Formylmethionyl-tRNA (R03940, EC 2.1.2.9). Catalysed by methionyl-tRNA formyltransferase: fmt (HMPREF0538_20177).
- Tetrahydrofolate <=> 5,10-Methenyltetrahydrofolate. 5'-Phosphoribosylglycinamide + 5,10-Methenyltetrahydrofolate + H2O <=> 5'-Phosphoribosyl-N-formylglycinamide + Tetrahydrofolate (R04326, EC 2.1.2.2). Catalysed by phosphoribosylglycinamide formyltransferase 1: purN.
- Folate <=> Tetrahydrofolate. Tetrahydrofolate + 2 NADP+ <=> Folate + 2 NADPH + 2 H+ (R00940, EC 1.5.1.3). Catalysed by dihydrofolate reductase: folA.
- Dihydrofolate <=> Folate. Dihydrofolate + NADP+ <=> Folate + NADPH + H+ (R02236, EC 1.5.1.3). Catalysed by dihydrofolate reductase: folA.
- Adenosine <=> Adenine. Adenosine + Orthophosphate <=> Adenine + alpha-D-Ribose 1-phosphate (R01561, EC 2.4.2.1). Catalysed by purine-nucleoside phosphorylase: deoD.
- AMP <=> Adenine. AMP + Diphosphate <=> Adenine + 5-Phospho-alpha-D-ribose 1-diphosphate (R00190, EC 2.4.2.7). Catalysed by adenine phosphoribosyltransferase: apt (HMPREF0538_21910).
- P1,P4-Bis(5'-adenosyl)tetraphosphate <=> ATP. P1,P4-Bis(5'-adenosyl)tetraphosphate + H2O <=> ATP + AMP (R00184, EC 3.6.1.17). Catalysed by bis(5'-nucleosidyl)-tetraphosphatase: HMPREF0538_20803.
- 3',5'-Cyclic AMP <=> AMP. 3',5'-Cyclic AMP + H2O <=> AMP (R00191, EC 3.1.4.17). Catalysed by 3',5'-cyclic-nucleotide phosphodiesterase: HMPREF0538_21001.
- ATP <=> dATP. dATP + Thioredoxin disulfide + H2O <=> ATP + Thioredoxin (R02014, EC 1.17.4.2). Catalysed by ribonucleoside-triphosphate reductase (thioredoxin): nrdJ.
- dATP <=> dADP. dATP + Pyruvate <=> dADP + Phosphoenolpyruvate (R01138, EC 2.7.1.40). Catalysed by pyruvate kinase: pyk.
- dADP <=> dAMP. ATP + dAMP <=> ADP + dADP (R01547, EC 2.7.4.3). Catalysed by adenylate kinase: HMPREF0538_20569.
- Deoxyadenosine <=> Adenine. Deoxyadenosine + Orthophosphate <=> Adenine + 2-Deoxy-D-ribose 1-phosphate (R02557, EC 2.4.2.1). Catalysed by purine-nucleoside phosphorylase: deoD.
- ATP <=> dATP. ATP + Formate <=> dATP + CO2 + H2O (R11634, EC 1.1.98.6). Catalysed by ribonucleoside-triphosphate reductase (formate): nrdD.
- Cob(I)yrinate a,c diamide <=> Adenosyl cobyrinate a,c diamide. Cob(I)yrinate a,c diamide + ATP <=> Adenosyl cobyrinate a,c diamide + Triphosphate (R05220, EC 2.5.1.17). Catalysed by cob(I)alamin adenosyltransferase: HMPREF0538_20911, HMPREF0538_20923.
- 1-(5'-Phosphoribosyl)-5-amino-4-imidazolecarboxamide <=> 5-Amino-4-imidazolecarboxyamide. 1-(5'-Phosphoribosyl)-5-amino-4-imidazolecarboxamide + Diphosphate <=> 5-Amino-4-imidazolecarboxyamide + 5-Phospho-alpha-D-ribose 1-diphosphate (R04378, EC 2.4.2.7). Catalysed by adenine phosphoribosyltransferase: apt.
- Hypoxanthine <=> Deoxyinosine. Deoxyinosine + Orthophosphate <=> Hypoxanthine + 2-Deoxy-D-ribose 1-phosphate (R02748, EC 2.4.2.1). Catalysed by purine-nucleoside phosphorylase: deoD.
- IMP <=> Hypoxanthine. IMP + Diphosphate <=> Hypoxanthine + 5-Phospho-alpha-D-ribose 1-diphosphate (R01132, EC 2.4.2.8). Catalysed by hypoxanthine phosphoribosyltransferase: hpt.
- IMP <=> GMP. IMP + Ammonia + NADP+ <=> GMP + NADPH + H+ (R01134, EC 1.7.1.7). Catalysed by GMP reductase: guaC (HMPREF0538_21212).
- Dimethylallyl diphosphate <=> tRNA containing 6-isopentenyladenosine. Dimethylallyl diphosphate + tRNA adenine <=> Diphosphate + tRNA containing 6-isopentenyladenosine (R01122, EC 2.5.1.75). Catalysed by tRNA dimethylallyltransferase: miaA (HMPREF0538_20213).
- D-Fructose <=> D-Fructose 6-phosphate. ATP + D-Fructose <=> ADP + D-Fructose 6-phosphate (R00760, EC 2.7.1.4). Catalysed by fructokinase: HMPREF0538_22173.
- D-Fructose 1-phosphate <=> Glycerone phosphate. D-Fructose 1-phosphate <=> Glycerone phosphate + D-Glyceraldehyde (R02568, EC 4.1.2.13). Catalysed by fructose-bisphosphate aldolase, class II: fba.
- alpha-D-Glucose <=> beta-D-Glucose (R01602, EC 5.1.3.3). Catalysed by aldose 1-epimerase: HMPREF0538_20668.
- beta-D-Glucose <=> beta-D-Glucose 6-phosphate. ATP + beta-D-Glucose <=> ADP + beta-D-Glucose 6-phosphate (R01600, EC 2.7.1.2). Catalysed by glucokinase: glk.
- alpha-D-Glucose <=> Dextrin. Dextrin + H2O <=> D-Glucose + Dextrin (R01791, EC 3.2.1.10). Catalysed by oligo-1,6-glucosidase: HMPREF0538_21225.
- Uridine <=> Uracil. Uridine + H2O <=> Uracil + D-Ribose (R01080, EC 3.2.2.3, 3.2.2.8). Catalysed by pyrimidine-specific ribonucleoside hydrolase: rihA (HMPREF0538_22142).
- Uracil <=> Cytosine. Cytosine + H2O <=> Uracil + Ammonia (R00974, EC 3.5.4.1). Catalysed by cytosine/creatinine deaminase: codA (HMPREF0538_21437).
- Cytidine <=> Cytosine. Cytidine + H2O <=> Cytosine + D-Ribose (R02137, EC 3.2.2.8). Catalysed by pyrimidine-specific ribonucleoside hydrolase: rihA.
- Cytidine <=> Cytosine. Cytidine + Orthophosphate <=> Cytosine + alpha-D-Ribose 1-phosphate (R02296, EC 2.4.2.2). Catalysed by pyrimidine-nucleoside phosphorylase: pyn.
- CMP <=> Cytidine. ATP + Cytidine <=> ADP + CMP (R00513, EC 2.7.1.48). Catalysed by uridine kinase: udk (HMPREF0538_20228).
- CMP <=> Cytidine. UTP + Cytidine <=> UDP + CMP (R00516). Catalysed by uridine kinase: udk.
- CMP <=> Cytidine. GTP + Cytidine <=> GDP + CMP (R00517, EC 2.7.1.48). Catalysed by uridine kinase: udk.
- CMP <=> Cytidine. dATP + Cytidine <=> dADP + CMP (R01548). Catalysed by uridine kinase: udk.
- CMP <=> Cytidine. dGTP + Cytidine <=> dGDP + CMP (R02091). Catalysed by uridine kinase: udk.
- CMP <=> Cytidine. dCTP + Cytidine <=> dCDP + CMP (R02371). Catalysed by uridine kinase: udk.
- CMP <=> Cytidine. dUTP + Cytidine <=> dUDP + CMP (R02372). Catalysed by uridine kinase: udk.
- CDP <=> CMP. ATP + CMP <=> ADP + CDP (R00512, EC 2.7.4.25). Catalysed by CMP/dCMP kinase: cmk (HMPREF0538_22018).
- CTP <=> dCTP. dCTP + Thioredoxin disulfide + H2O <=> CTP + Thioredoxin (R02022, EC 1.17.4.2). Catalysed by ribonucleoside-triphosphate reductase (thioredoxin): nrdJ.
- dUTP <=> UTP. dUTP + Thioredoxin disulfide + H2O <=> UTP + Thioredoxin (R02023, EC 1.17.4.2). Catalysed by ribonucleoside-triphosphate reductase (thioredoxin): nrdJ.
- dUDP <=> dUMP. ATP + dUMP <=> ADP + dUDP (R02098, EC 2.7.4.9). Catalysed by dTMP kinase: tmk.
- dUMP <=> dCMP. dCMP + H2O <=> dUMP + Ammonia (R01663, EC 3.5.4.12). Catalysed by dCMP deaminase: HMPREF0538_21891.
- dUTP <=> UTP. UTP + Formate <=> dUTP + CO2 + H2O (R11635, EC 1.1.98.6). Catalysed by ribonucleoside-triphosphate reductase (formate): nrdD.
- CTP <=> dCTP. CTP + Formate <=> dCTP + CO2 + H2O (R11636, EC 1.1.98.6). Catalysed by ribonucleoside-triphosphate reductase (formate): nrdD.
- L-Serine <=> Dehydroalanine. L-Serine <=> Dehydroalanine + H2O (R00590, EC 4.3.1.17). Catalysed by L-serine dehydratase: sdaAA, HMPREF0538_20127.
- L-Serine <=> 5,10-Methylenetetrahydromethanopterin. L-Serine + 5,6,7,8-Tetrahydromethanopterin <=> 5,10-Methylenetetrahydromethanopterin + Glycine + H2O (R09099, EC 2.1.2.1). Catalysed by glycine hydroxymethyltransferase: glyA.
- Hydroxyproline <=> L-1-Pyrroline-3-hydroxy-5-carboxylate. Hydroxyproline + NAD+ <=> L-1-Pyrroline-3-hydroxy-5-carboxylate + NADH + H+ (R03291, EC 1.5.1.2). Catalysed by pyrroline-5-carboxylate reductase: proC.
- Hydroxyproline <=> L-1-Pyrroline-3-hydroxy-5-carboxylate. Hydroxyproline + NADP+ <=> L-1-Pyrroline-3-hydroxy-5-carboxylate + NADPH + H+ (R03293, EC 1.5.1.2). Catalysed by pyrroline-5-carboxylate reductase: proC.
- alpha-D-Ribose 1-phosphate <=> D-Ribose 5-phosphate (R01057, EC 5.4.2.2, 5.4.2.7). Catalysed by phosphoglucomutase: pgcA; phosphopentomutase: deoB (HMPREF0538_21255), HMPREF0538_21352.
- UMP <=> Uracil. UMP + Diphosphate <=> Uracil + 5-Phospho-alpha-D-ribose 1-diphosphate (R00966, EC 2.4.2.9). Catalysed by uracil phosphoribosyltransferase: upp (HMPREF0538_21676); pyrimidine operon attenuation protein / uracil phosphoribosyltransferase: pyrR (HMPREF0538_21215).
- UMP <=> Uridine. UTP + Uridine <=> UDP + UMP (R00967). Catalysed by uridine kinase: udk.
- UMP <=> Uridine. GTP + Uridine <=> GDP + UMP (R00968, EC 2.7.1.48). Catalysed by uridine kinase: udk.
- UMP <=> Uridine. ITP + Uridine <=> IDP + UMP (R00970). Catalysed by uridine kinase: udk.
- UMP <=> Uridine. dGTP + Uridine <=> dGDP + UMP (R01880). Catalysed by uridine kinase: udk.
- UMP <=> Uridine. dTTP + Uridine <=> dTDP + UMP (R02097). Catalysed by uridine kinase: udk.
- UMP <=> Uridine. dCTP + Uridine <=> dCDP + UMP (R02327). Catalysed by uridine kinase: udk.
- UMP <=> Uridine. dUTP + Uridine <=> dUDP + UMP (R02332). Catalysed by uridine kinase: udk.
- Thiamin diphosphate <=> Thiamin monophosphate. Thiamin diphosphate + H2O <=> Thiamin monophosphate + Orthophosphate (R00615, EC 3.6.1.-). Catalysed by ribosome biogenesis GTPase / thiamine phosphate phosphatase: rsgA.
- Thiamin diphosphate <=> Thiamin triphosphate. Thiamin diphosphate + ADP <=> Thiamin triphosphate + AMP (R11319, EC 2.7.4.3). Catalysed by adenylate kinase: HMPREF0538_20569.
- Inositol 1-phosphate <=> myo-Inositol. Inositol 1-phosphate + H2O <=> myo-Inositol + Orthophosphate (R01185, EC 3.1.3.25). Catalysed by myo-inositol-1(or 4)-monophosphatase: HMPREF0538_21882.
- Menaquinone <=> Menaquinol. Menaquinone + H+ + NADH <=> Menaquinol + NAD+ (R02964, EC 1.6.5.2). Catalysed by NAD(P)H dehydrogenase (quinone): HMPREF0538_21108.
- 2-Polyprenyl-6-methoxy-1,4-benzoquinone <=> 2-Polyprenyl-3-methyl-6-methoxy-1,4-benzoquinone. 2-Polyprenyl-6-methoxy-1,4-benzoquinone + S-Adenosyl-L-methionine <=> 2-Polyprenyl-3-methyl-6-methoxy-1,4-benzoquinone + S-Adenosyl-L-homocysteine (R08774). Catalysed by demethylmenaquinone methyltransferase / 2-methoxy-6-polyprenyl-1,4-benzoquinol methylase: ubiE, HMPREF0538_20691.
- Links Ubiquinol and Ubiquinone. 2 Ubiquinol + Oxygen + 4 H+ <=> 2 Ubiquinone + 2 H2O + 4 H+ (R11325, EC 7.1.1.7). Catalysed by cytochrome bd ubiquinol oxidase subunit I: cydA (HMPREF0538_21732); cytochrome bd ubiquinol oxidase subunit II: cydB (HMPREF0538_21733).
- L-Homocysteine <=> L-Methionine. S-Methyl-L-methionine + L-Homocysteine <=> 2 L-Methionine (R11063, EC 2.1.1.10). Catalysed by homocysteine S-methyltransferase: mmuM (HMPREF0538_20070).
- meso-2,6-Diaminoheptanedioate <=> UDP-N-acetylmuramoyl-L-alanyl-gamma-D-glutamyl-meso-2,6-diaminopimelate. ATP + UDP-N-acetylmuramoyl-L-alanyl-D-glutamate + meso-2,6-Diaminoheptanedioate <=> ADP + Orthophosphate + UDP-N-acetylmuramoyl-L-alanyl-gamma-D-glutamyl-meso-2,6-diaminopimelate (R02788, EC 6.3.2.13). Catalysed by UDP-N-acetylmuramoyl-L-alanyl-D-glutamate--2,6-diaminopimelate ligase: murE (HMPREF0538_21144).
